C_scindens_ATCC35704 (cumbof/muODE): putrescine degradation I
Organism: an organism or community that the file does not name
6 reactions and 3 genes.

- 2 H+ + NADH + beta-Alanine ⇌ H2O + NAD + 3-Aminopropanal in the cytosol. 3-aminopropanal:NAD+ oxidoreductase (EC 1.2.1.3), encoded by CP036170_1_2215 or CP036170_1_482. KEGG R00904; MetaNetX MNXR95748.
- 2-Oxoglutarate + Putrescine → L-Glutamate + 4-Aminobutanal in the cytosol. putrescine:2-oxoglutarate aminotransferase (EC 2.6.1.82), encoded by CP036170_1_2250. KEGG R01155; MetaNetX MNXR103337.
- H+ + 2-Oxoglutarate + alpha,omega-Diamine ⇌ L-Glutamate + omega-Aminoaldehyde in the cytosol. diamine:2-oxoglutarate aminotransferase (EC 2.6.1.82), encoded by CP036170_1_2250. KEGG R01155; MetaNetX MNXR103337.
- H2O + NAD + 4-Aminobutanal → 2 H+ + NADH + GABA in the cytosol. 4-aminobutanal:NAD+ 1-oxidoreductase (EC 1.2.1.3), encoded by CP036170_1_2215 or CP036170_1_482. KEGG R02549; MetaNetX MNXR95191.
- 4-Aminobutanal ⇌ H2O + 1-Pyrroline in the cytosol. rxn05118 (EC 2.6.1.82), encoded by CP036170_1_2250. KEGG R07408; MetaNetX MNXR103470.
- 2 H2O + NAD + 1-Pyrroline → 2 H+ + NADH + GABA in the cytosol. 1-pyrroline dehydrogenase (EC 1.2.1.19), encoded by CP036170_1_2215. MetaNetX MNXR114986.

Genes: CP036170_1_2215, CP036170_1_482, CP036170_1_2250